One subsystem of VYCS01-draft (chinnyy/Gapseq_sponge_MAGs), a genome-scale metabolic model of an organism or community that the file does not name: 7 reactions and 4 genes.

reaction | equation | compartment | EC | gene rule | PMID
alpha-D-Glucose 1-phosphate 1,6-phosphomutase | Glucose-1-phosphate ⇌ D-glucose-6-phosphate | cytosol | 5.4.2.2, 2.7.5.1 | contig_1_394421_393117 | -
D-Ribose 1,5-phosphomutase | Ribose 1-phosphate ⇌ ribose-5-phosphate | cytosol | 5.4.2.2, 2.7.5.1 | contig_1_394421_393117 | -
myo-Inositol:NAD+ 2-oxidoreductase | NAD + L-Inositol ⇌ H+ + NADH + 2-Inosose | cytosol | 1.1.1.18 | contig_1_333621_334517 | -
L-Glutamine:2,4,6/3,5-pentahydroxycyclohexanone aminotransferase | L-Glutamine + 2-Inosose ⇌ 2-Oxoglutaramate + scyllo-Inosamine | cytosol | 2.6.1.50 | contig_1_649902_648865 or contig_1_568589_569650 | -
alpha-D-Hexose 1-phosphate 1,6-phosphomutase | alpha-D-Hexose 1-phosphate ⇌ alpha-D-Hexose 6-phosphate | cytosol | 5.4.2.2, 2.7.5.1 | contig_1_394421_393117 | -
alpha-D-glucose 1,6-phosphomutase | Glucose-1-phosphate ⇌ beta-D-Glucose 6-phosphate | cytosol | 5.4.2.2, 2.7.5.1 | contig_1_394421_393117 | -
D-Ribose 1,5-phosphomutase | Ribose 1-phosphate ⇌ alpha-D-Ribose 5-phosphate | cytosol | 5.4.2.2, 2.7.5.1 | contig_1_394421_393117 | -

Genes: contig_1_394421_393117, contig_1_333621_334517, contig_1_649902_648865, contig_1_568589_569650

Subsystem: streptomycin biosynthesis